flavin biosynthesis I (bacteria and plants) in an organism or community that the file does not name
Subsystem of output_orthofinder_from_ec042 (PaulineGHG/aucomana), a genome-scale metabolic model of an organism or community that the file does not name. It holds 5 reactions and 5 genes.

- D-ribulose 5-phosphate -> H+ + formate + 1-deoxy-L-glycero-tetrulose 4-phosphate in the cytosol. 3,4-dihydroxy-2-butanone 4-phosphate synthase, encoded by c3795.
- 3 H2O + GTP -> 2 H+ + diphosphate + 2,5-diamino-6-(5-phospho-D-ribosylamino)pyrimidin-4(3H)-one + formate in the cytosol. GTP cyclohydrolase II, encoded by c1746.
- H+ + 2 6,7-dimethyl-8-(1-D-ribityl)lumazine -> 5-amino-6-(D-ribitylamino)uracil + riboflavin in the cytosol. riboflavin synthase alpha chain, encoded by (c0525) or (c2056).
- riboflavin + ATP -> FMN + ADP + H+ in the cytosol. riboflavin biosynthesis protein [includes: riboflavin kinase; FMN adenylyltransferase], encoded by c0029.
- FMN + H+ + ATP <-> FAD + diphosphate in the cytosol. riboflavin biosynthesis protein [includes: riboflavin kinase; FMN adenylyltransferase], encoded by c0029.

Genes: c3795, c0029, c1746, c0525, c2056